One subsystem of GCA_000828055.2 (dienerlab/2026_strain_course), a genome-scale metabolic model of an organism or community that the file does not name: 7 reactions and 1 gene.

1. Acetamide amidohydrolase, EC 3.5.1.4
   H2O + Acetamide => NH3 + Acetate  (cytosol)
   Genes: CP010523_2_2530

2. 2-phenylacetamide amidohydrolase, EC 3.5.1.4
   H2O + H+ + 2-Phenylacetamide => NH3 + PACT  (cytosol)
   Genes: CP010523_2_2530

3. Indole-3-acetamide amidohydrolase, EC 3.5.1.4
   H2O + Indole-3-acetamide => NH3 + Indoleacetate  (cytosol)
   Genes: CP010523_2_2530

4. 4-Guanidinobutanamide amidohydrolase, EC 3.5.1.4
   H2O + 4-Guanidinobutanamide => NH3 + 4-Guanidinobutanoate  (cytosol)
   Genes: CP010523_2_2530

5. AMID5, EC 3.5.1.4
   H2O + Acrylamide => NH3 + Acrylate  (cytosol)
   Genes: CP010523_2_2530

6. Acylamide aminohydrolase, EC 3.5.1.4
   H2O + Benzamide => NH3 + Benzoate  (cytosol)
   Genes: CP010523_2_2530

7. Monocarboxylic acid amide amidohydrolase, EC 3.5.1.4
   H2O + Monocarboxylic acid amide => NH3 + Carboxylic acid  (cytosol)
   Genes: CP010523_2_2530

Subsystem: indole-3-acetate biosynthesis IV (bacteria)